De Novo Triacylglycerol Biosynthesis TG(a-21:0/a-15:0/i-16:0) (SMP0103217, PW104257)

Organism: Mus musculus
Category: Metabolic
Propagated by homology from PW039195

Description
A triglyceride (TG, triacylglycerol, TAG, or triacylglyceride) is an ester derived from glycerol and three fatty acids. Triglycerides are the main constituents of body fat in humans and other animals, as well as vegetable fat. They are also present in the blood to enable the bidirectional transference of adipose fat and blood glucose from the liver, and are a major component of human skin oils (Wikipedia). De novo biosynthesis of triglycerides is also known as the phosphatidic acid pathway, and it is mainly associated with the liver and adipose tissue. All membrane-localized enzymes are coloured dark green in the image. First, dihydroxyacetone phosphate (or glycerone phosphate) from glycolysis is used by the cytosolic enzyme glycerol-3-phosphate dehydrogenase [NAD(+)] to synthesize sn-glycerol 3-phosphate. Second, the mitochondrial outer membrane enzyme glycerol-3-phosphate acyltransferase esterifies an acyl-group to the sn-1 position of sn-glycerol 3-phosphate to form 1-acyl-sn-glycerol 3-phosphate (lysophosphatidic acid or LPA). The next three steps are localized to the endoplasmic reticulum membrane. The enzyme 1-acyl-sn-glycerol-3-phosphate acyltransferase converts LPA into phosphatidic acid (1,2-diacyl-sn-glycerol 3-phosphate) by esterifying an acyl-group to the sn-2 position of the glycerol backbone. Next, magnesium-dependent phosphatidate phosphatase catalyzes the conversion of phosphatidic acid into diacylglycerol. Last, the enzyme diacylglycerol O-acyltransferase synthesizes triacylglycerol from diacylglycerol and a fatty acyl-CoA.

Reactions and transport
1. NADH + Dihydroxyacetone phosphate + Hydrogen Ion => NAD + Glycerol 3-phosphate; catalyst: Glycerol-3-phosphate dehydrogenase [NAD(+)], cytoplasmic (Gpd1)
2. Anteisoheneicosanoyl-CoA + Glycerol 3-phosphate => Coenzyme A + LPA(a-21:0/0:0); catalyst: Glycerol-3-phosphate acyltransferase 1, mitochondrial (Gpam)
3. Transport: LPA(a-21:0/0:0) [Mitochondrial Outer Membrane] => LPA(a-21:0/0:0) [Endoplasmic Reticulum Membrane]
4. Anteisopentadecanoyl-CoA + LPA(a-21:0/0:0) => Coenzyme A + PA(a-21:0/a-15:0); catalyst: 1-acyl-sn-glycerol-3-phosphate acyltransferase beta (Agpat2)
5. Water + PA(a-21:0/a-15:0) => DG(a-21:0/a-15:0/0:0) + Phosphate; catalyst: Phosphatidate phosphatase LPIN1 (Lpin1)
6. DG(a-21:0/a-15:0/0:0) + Isohexadecanoyl-CoA => Coenzyme A + TG(a-21:0/a-15:0/i-16:0); catalyst: Diacylglycerol O-acyltransferase 1 (Dgat1)

Linked pathways
Glycolysis via Dihydroxyacetone phosphate

Proteins
Diacylglycerol O-acyltransferase 1 (Dgat1, Q9Z2A7); Glycerol-3-phosphate acyltransferase 1, mitochondrial (Gpam, Q61586); Phosphatidate phosphatase LPIN1 (Lpin1, Q91ZP3); 1-acyl-sn-glycerol-3-phosphate acyltransferase beta (Agpat2, Q8K3K7); Glycerol-3-phosphate dehydrogenase [NAD(+)], cytoplasmic (Gpd1, P13707)

Metabolites
Anteisoheneicosanoyl-CoA; Anteisopentadecanoyl-CoA; Coenzyme A; DG(a-21:0/a-15:0/0:0); Dihydroxyacetone phosphate; Glycerol 3-phosphate; Hydrogen Ion; Isohexadecanoyl-CoA; LPA(a-21:0/0:0); NAD; NADH; PA(a-21:0/a-15:0); Phosphate; TG(a-21:0/a-15:0/i-16:0); Water

References
PMID 8944226